Path2Models BMID000000140406: Ubiquinone and other terpenoid-quinone biosynthesis
Organism: Micavibrio aeruginosavorus (strain ARL-13)
17 reactions and 8 genes.
The model assigns no subsystems; reactions are grouped by the KEGG pathway of their KEGG reaction, so a group may be only a fragment of its pathway. Arrows are two-way because the pipeline did not curate directions.

1. S-adenosyl-L-methionine:3-(all-trans-octaprenyl)benzene-1,2-diol 2-O-methyltransferase (MNXR3953_i), EC 2.1.1.222, 2.1.1.64
   H(+) + 2-methoxy-6-(all-trans-octaprenyl)phenol + S-adenosyl-L-homocysteine <-> S-adenosyl-L-methionine + 3-(all-trans-octaprenyl)benzene-1,2-diol  (intracellular)
   Genes: MICA_1436

2. S-adenosyl-L-methionine:3-polyprenylcatechol 1-O-methyltransferase (MNXR18371_i), EC 2.1.1.222
   H(+) + S-adenosyl-L-homocysteine + 2-Polyprenyl-6-methoxyphenol <-> S-adenosyl-L-methionine + 2-Polyprenyl-6-hydroxyphenol  (intracellular)
   Genes: MICA_1436

3. R08781 (MNXR60921_i), EC 2.1.1.114, 2.1.1.64
   S-adenosyl-L-homocysteine + Ubiquinone <-> S-adenosyl-L-methionine + 2-Polyprenyl-3-methyl-5-hydroxy-6-methoxy-1,4-benzoquinone  (intracellular)
   Genes: MICA_1436

4. R05614 (MNXR59897_i), EC 2.1.1.64
   H(+) + S-adenosyl-L-homocysteine + Ubiquinone-8 <-> S-adenosyl-L-methionine + 5-hydroxy-6-methoxy-3-methyl-2-octaprenyl-1,4-benzoquinone  (intracellular)
   Genes: MICA_1436

5. R06859 (MNXR60302_i), EC 2.1.1.163
   H(+) + Phylloquinone + S-adenosyl-L-homocysteine <-> S-adenosyl-L-methionine + demethylphylloquinone  (intracellular)
   Genes: MICA_916

6. S-adenosyl-L-methione:demethylmenaquinone methyltransferase (MNXR59755_i), EC 2.1.1.163
   H(+) + S-adenosyl-L-homocysteine + Menaquinone <-> S-adenosyl-L-methionine + 2-Demethylmenaquinone  (intracellular)
   Genes: MICA_916

7. R08774 (MNXR60917_i), EC 2.1.1.201
   S-adenosyl-L-homocysteine + 2-Polyprenyl-3-methyl-6-methoxy-1,4-benzoquinone <-> S-adenosyl-L-methionine + 2-Polyprenyl-6-methoxy-1,4-benzoquinone  (intracellular)
   Genes: MICA_916

8. R08773 (MNXR18374_i), EC 1.14.13.-
   H2O + 2-Polyprenyl-6-methoxy-1,4-benzoquinone <-> dioxygen + 2-Polyprenyl-6-methoxyphenol  (intracellular)
   Genes: MICA_1657 or MICA_2417

9. 4-Hydroxyphenylpyruvate:oxygen oxidoreductase (hydroxylating,decarboxylating) (MNXR120_i), EC 1.13.11.27
   CO(2) + homogentisate <-> 3-(4-hydroxyphenyl)pyruvate + dioxygen  (intracellular)
   Genes: MICA_268 or MetaCyc_GJBW_268_MONOMER

10. L-tyrosine:2-oxoglutarate aminotransferase (MNXR32524_i), EC 2.6.1.1, 2.6.1.5, 2.6.1.57, 2.6.1.9
   2-oxoglutarate + L-tyrosine zwitterion <-> 3-(4-hydroxyphenyl)pyruvate + L-glutamate  (intracellular)
   Genes: MICA_1604

11. R04989 (MNXR36135_i), EC 1.14.13.-
   2-methoxy-6-(all-trans-octaprenyl)phenol + dioxygen + NADPH <-> 6-methoxy-2-octaprenyl-1,4-benzoquinone + H2O + NADP(+)  (intracellular)
   Genes: MICA_1657 or MICA_2417

12. methyltransferase (MNXR56039_i), EC 2.1.1.163, 2.1.1.201
   H(+) + S-adenosyl-L-homocysteine + 2-Octaprenyl-3-methyl-6-methoxy-1,4-benzoquinone <-> S-adenosyl-L-methionine + 6-methoxy-2-octaprenyl-1,4-benzoquinone  (intracellular)
   Genes: MICA_916

13. chorismate hydroxymutase (MNXR3070_i), EC 5.4.4.2, 5.4.99.6
   chorismate(2-) <-> isochorismate(2-)  (intracellular)

14. Polyisopentenylpyrolinate:4-hydroxybenzoate nonaprenyltransferase (MNXR59756_i), EC 2.5.1.-, 2.5.1.39
   H(+) + diphosphate(3-) + 4-Hydroxy-3-polyprenylbenzoate <-> 4-hydroxybenzoate + all-trans-Polyprenyl diphosphate  (intracellular)
   Genes: MICA_262

15. all-trans-octaprenyl-diphosphate:4-hydroxybenzoate 3-octaprenyltransferase (MNXR55621_i), EC 2.5.1.-, 2.5.1.39
   4-hydroxybenzoate + all-trans-Octaprenyl diphosphate <-> diphosphate(3-) + 4-hydroxy-3-octaprenylbenzoate  (intracellular)
   Genes: MICA_262

16. solanesyl-diphosphate:4-hydroxybenzoate nonaprenyltransferase (MNXR58354_i), EC 2.5.1.39
   H(+) + diphosphate(3-) + nonaprenyl-4-hydroxybenzoate <-> 4-hydroxybenzoate + Solanesyl diphosphate  (intracellular)

17. R05616 (MNXR59898_i), EC 2.5.1.-, 2.5.1.39
   all-trans-Hexaprenyl diphosphate + 4-hydroxybenzoate <-> diphosphate(3-) + 3-hexaprenyl-4-hydroxybenzoate  (intracellular)

Genes: MICA_1436, MICA_268, MetaCyc_GJBW_268_MONOMER, MICA_262, MICA_916, MICA_1657, MICA_2417, MICA_1604